Estrogen metabolism in Homo sapiens
Subsystem of blankName (saracardoso/Metabolic_Models), a genome-scale metabolic model of Homo sapiens. It holds 62 reactions and 71 genes.

1. MAR02029, EC 1.14.14.1
   2 H+ + O2 + testosterone → 19-hydroxytestosterone + H2O  (cytosol)
   Genes: CYP3A43 or CYP2D6 or CYP3A5 or CYP2C18 or CYP2E1 or CYP2J2 or CYP19A1 or CYP1B1 or CYP2C9 or CYP2C8 or CYP1A1 or CYP1A2 or CYP4B1 or CYP2U1 or CYP3A4 or CYP3A7 or CYP2C19 or CYP2S1 or CYP4F11 or CYP4Z1 or CYP4F12 or CYP4X1 or CYP4F8 or CYP2B6 or CYP2F1 or CYP2A13 or CYP2A7 or CYP2A6 or CYP3A7-CYP3A51P Closed in the default model.

2. MAR02030, EC 1.14.14.1
   19-hydroxytestosterone + 2 H+ + O2 → 19-oxo-testosterone + 2 H2O  (cytosol)
   Genes: CYP3A43 or CYP2D6 or CYP3A5 or CYP2C18 or CYP2E1 or CYP2J2 or CYP19A1 or CYP1B1 or CYP2C9 or CYP2C8 or CYP1A1 or CYP1A2 or CYP4B1 or CYP2U1 or CYP3A4 or CYP3A7 or CYP2C19 or CYP2S1 or CYP4F11 or CYP4Z1 or CYP4F12 or CYP4X1 or CYP4F8 or CYP2B6 or CYP2F1 or CYP2A13 or CYP2A7 or CYP2A6 or CYP3A7-CYP3A51P Closed in the default model.

3. MAR02031, EC 1.14.14.1
   19-oxo-testosterone + NADPH + O2 → estradiol-17beta + formate + H2O + NADP+  (cytosol)
   Genes: CYP3A43 or CYP2D6 or CYP3A5 or CYP2C18 or CYP2E1 or CYP2J2 or CYP19A1 or CYP1B1 or CYP2C9 or CYP2C8 or CYP1A1 or CYP1A2 or CYP4B1 or CYP2U1 or CYP3A4 or CYP3A7 or CYP2C19 or CYP2S1 or CYP4F11 or CYP4Z1 or CYP4F12 or CYP4X1 or CYP4F8 or CYP2B6 or CYP2F1 or CYP2A13 or CYP2A7 or CYP2A6 or CYP3A7-CYP3A51P
   MetaNetX MNXR135211 Closed in the default model.

4. MAR02042, EC 1.14.14.1
   estradiol-17beta + H+ + NADPH + O2 → 2-hydroxyestradiol-17beta + H2O + NADP+  (cytosol)
   Genes: CYP3A43 or CYP2D6 or CYP3A5 or CYP2C18 or CYP2E1 or CYP2J2 or CYP19A1 or CYP1B1 or CYP2C9 or CYP2C8 or CYP1A1 or CYP1A2 or CYP4B1 or CYP2U1 or CYP3A4 or CYP3A7 or CYP2C19 or CYP2S1 or CYP4F11 or CYP4Z1 or CYP4F12 or CYP4X1 or CYP4F8 or CYP2B6 or CYP2F1 or CYP2A13 or CYP2A7 or CYP2A6
   Evidence: PMID 9380738
   KEGG R03090; MetaNetX MNXR103767

5. MAR02044, EC 2.1.1.6
   2-hydroxy-3-methoxy-17beta-estradiol + H+ + SAH ⇌ 2-hydroxyestradiol-17beta + SAM  (cytosol)
   Genes: COMT or LRRC51 or TOMT
   Evidence: PMID 9380738, 11559542, 9380738, 11559542, 11559542, 9380738, 9380738, 11559542
   KEGG R04764; MetaNetX MNXR103524

6. MAR02045, EC 2.1.1.6
   2-hydroxyestradiol-17beta + SAM ⇌ 2-methoxyestradiol-17beta + H+ + SAH  (cytosol)
   Genes: COMT or LRRC51 or TOMT
   Evidence: PMID 11559542
   KEGG R04764; MetaNetX MNXR103664

7. MAR02099, EC 1.11.1.7, 1.11.1.8, 1.11.2.2
   17beta-estradiol-2,3-semiquinone + 2 H2O ⇌ 2-hydroxyestradiol-17beta + H+ + H2O2  (cytosol)
   Genes: MPO or TPO or PRDX6 or EPX or LPO

8. MAR02046, EC 1.14.13.67
   estradiol-17beta + H+ + NADPH + O2 → 4-hydroxy-17beta-estradiol + H2O + NADP+  (cytosol)
   Genes: CYP3A4
   Evidence: PMID 1449532, 9380738, 9380738, 1449532, 1449532, 9380738, 9380738, 1449532
   MetaNetX MNXR102261 Closed in the default model.

9. MAR02048, EC 2.1.1.6
   4-hydroxy-17beta-estradiol + SAM ⇌ 4-methoxy-17beta-estradiol + H+ + SAH  (cytosol)
   Genes: COMT or LRRC51 or TOMT
   Evidence: PMID 9380738, 11559542, 11559542, 11559542, 11559542, 9380738, 9380738, 9380738
   MetaNetX MNXR103525

10. MAR02088, EC 1.11.1.7, 1.11.1.8, 1.11.2.2
   17beta-estradiol-3,4-semiquinone + 2 H2O ⇌ 4-hydroxy-17beta-estradiol + H2O2  (cytosol)
   Genes: MPO or TPO or PRDX6 or EPX or LPO

11. MAR02032, EC 1.14.14.1
   4-androstene-3,17-dione + 2 H+ + O2 → 19-hydroxyandrostenedione + H2O  (cytosol)
   Genes: CYP3A43 or CYP2D6 or CYP3A5 or CYP2C18 or CYP2E1 or CYP2J2 or CYP19A1 or CYP1B1 or CYP2C9 or CYP2C8 or CYP1A1 or CYP1A2 or CYP4B1 or CYP2U1 or CYP3A4 or CYP3A7 or CYP2C19 or CYP2S1 or CYP4F11 or CYP4Z1 or CYP4F12 or CYP4X1 or CYP4F8 or CYP2B6 or CYP2F1 or CYP2A13 or CYP2A7 or CYP2A6 or CYP3A7-CYP3A51P
   KEGG R04759 Closed in the default model.

12. MAR02033, EC 1.14.14.1
   19-hydroxyandrostenedione + 2 H+ + O2 → 19-oxoandrostenedione + 2 H2O  (cytosol)
   Genes: CYP3A43 or CYP2D6 or CYP3A5 or CYP2C18 or CYP2E1 or CYP2J2 or CYP19A1 or CYP1B1 or CYP2C9 or CYP2C8 or CYP1A1 or CYP1A2 or CYP4B1 or CYP2U1 or CYP3A4 or CYP3A7 or CYP2C19 or CYP2S1 or CYP4F11 or CYP4Z1 or CYP4F12 or CYP4X1 or CYP4F8 or CYP2B6 or CYP2F1 or CYP2A13 or CYP2A7 or CYP2A6 or CYP3A7-CYP3A51P Closed in the default model.

13. MAR02034, EC 1.14.14.1
   19-oxoandrostenedione + NADPH + O2 → estrone + formate + H2O + NADP+  (cytosol)
   Genes: CYP3A43 or CYP2D6 or CYP3A5 or CYP2C18 or CYP2E1 or CYP2J2 or CYP19A1 or CYP1B1 or CYP2C9 or CYP2C8 or CYP1A1 or CYP1A2 or CYP4B1 or CYP2U1 or CYP3A4 or CYP3A7 or CYP2C19 or CYP2S1 or CYP4F11 or CYP4Z1 or CYP4F12 or CYP4X1 or CYP4F8 or CYP2B6 or CYP2F1 or CYP2A13 or CYP2A7 or CYP2A6 or CYP3A7-CYP3A51P
   KEGG R02351; MetaNetX MNXR134312 Closed in the default model.

14. MAR02036, EC 1.1.1.62
   estrone + H+ + NADPH → estradiol-17beta + NADP+  (cytosol)
   Genes: HSD17B6 or HSD17B2 or HSD17B1 or HSD17B7 or HSD17B12 or HSD17B11 or HSD17B8
   Evidence: PMID 19027824
   KEGG R02353; MetaNetX MNXR100715

15. MAR02037, EC 2.8.2.4
   estrone + PAPS → estrone 3-sulfate + H+ + PAP  (cytosol)
   Genes: SULT1E1 or SULT1A1 or SULT1A3
   KEGG R02350; MetaNetX MNXR107457 Closed in the default model.

16. MAR02038, EC 3.1.6.1, 3.1.6.2
   estrone 3-sulfate + H2O → estrone + H+ + sulfate  (cytosol)
   Genes: ARSD or STS or ARSL
   Rhea 31056, 31055; KEGG R03980; MetaNetX MNXR108566

17. MAR02049, EC 1.14.13.67
   estrone + H+ + NADPH + O2 → 4-hydroxyestrone + H2O + NADP+  (cytosol)
   Genes: CYP3A4
   Evidence: PMID 9380738, 1449532, 9380738, 9380738, 9380738, 1449532, 1449532, 1449532
   MetaNetX MNXR103522

18. MAR02052, EC 2.1.1.6
   4-hydroxyestrone + SAM ⇌ 4-methoxyestrone + H+ + SAH  (cytosol)
   Genes: COMT or LRRC51 or TOMT
   Evidence: PMID 9380738, 11559542, 11559542, 11559542, 9380738, 11559542, 9380738, 9380738
   MetaNetX MNXR103526

19. MAR02076, EC 1.11.1.7, 1.11.1.8, 1.11.2.2
   4-hydroxyestrone + H+ + H2O2 ⇌ estrone-3,4-semiquinone + 2 H2O  (cytosol)
   Genes: MPO or TPO or PRDX6 or EPX or LPO

20. MAR02079
   estrone-3,4-semiquinone + O2 → estrone-3,4-quinone + H+ + O2-  (cytosol)
   Evidence: PMID 9380738, 9380738, 9380738
   MetaNetX MNXR103533

21. MAR02083, EC 2.5.1.18
   4-hydroxyestrone-2-S-glutathione ⇌ estrone-3,4-quinone + GSH  (cytosol)
   Genes: MGST1 or GSTO2 or GSTP1 or MGST2 or GSTT2 or GSTZ1 or GSTT2B or GSTM1 or GSTM5 or GSTM3 or MGST3 or GSTO1 or HPGDS or GSTM4 or GSTA4 or GSTA3 or GSTA5 or GSTK1 or GSTM2 or GSTA1 or GSTA2
   Evidence: PMID 9380738, 12119004, 12119004, 12119004, 9380738, 12119004, 9380738, 9380738
   MetaNetX MNXR103550

22. MAR02068, EC 2.5.1.18
   2-hydroxyestrone-1-S-glutathione ⇌ estrone-2,3-quinone + GSH  (cytosol)
   Genes: MGST1 or GSTO2 or GSTP1 or MGST2 or GSTT2 or GSTZ1 or GSTT2B or GSTM1 or GSTM5 or GSTM3 or MGST3 or GSTO1 or HPGDS or GSTM4 or GSTA4 or GSTA3 or GSTA5 or GSTK1 or GSTM2 or GSTA1 or GSTA2
   Evidence: PMID 9380738, 12119004, 12119004, 12119004, 12119004, 9380738, 9380738, 9380738
   MetaNetX MNXR103548

23. MAR02072, EC 2.5.1.18
   2-hydroxyestrone-4-S-glutathione ⇌ estrone-2,3-quinone + GSH  (cytosol)
   Genes: MGST1 or GSTO2 or GSTP1 or MGST2 or GSTT2 or GSTZ1 or GSTT2B or GSTM1 or GSTM5 or GSTM3 or MGST3 or GSTO1 or HPGDS or GSTM4 or GSTA4 or GSTA3 or GSTA5 or GSTK1 or GSTM2 or GSTA1 or GSTA2
   Evidence: PMID 9380738
   MetaNetX MNXR103651

24. MAR02095, EC 2.5.1.18
   17beta-estradiol-3,4-quinone + GSH ⇌ 4-hydroxy-17beta-estradiol-2-S-glutathione  (cytosol)
   Genes: MGST1 or GSTO2 or GSTP1 or MGST2 or GSTT2 or GSTZ1 or GSTT2B or GSTM1 or GSTM5 or GSTM3 or MGST3 or GSTO1 or HPGDS or GSTM4 or GSTA4 or GSTA3 or GSTA5 or GSTK1 or GSTM2 or GSTA1 or GSTA2
   Evidence: PMID 12119004, 9380738, 9380738, 12119004, 9380738, 12119004, 9380738, 12119004
   MetaNetX MNXR103549

25. MAR02106, EC 2.5.1.18
   17beta-estradiol-2,3-quinone + GSH ⇌ 2-hydroxy-17beta-estradiol-4-S-glutathione  (cytosol)
   Genes: MGST1 or GSTO2 or GSTP1 or MGST2 or GSTT2 or GSTZ1 or GSTT2B or GSTM1 or GSTM5 or GSTM3 or MGST3 or GSTO1 or HPGDS or GSTM4 or GSTA4 or GSTA3 or GSTA5 or GSTK1 or GSTM2 or GSTA1 or GSTA2
   Evidence: PMID 9705753
   MetaNetX MNXR103529

26. MAR02110, EC 2.5.1.18
   17beta-estradiol-2,3-quinone + GSH ⇌ 2-hydroxy-17beta-estradiol-1-S-glutathione  (cytosol)
   Genes: MGST1 or GSTO2 or GSTP1 or MGST2 or GSTT2 or GSTZ1 or GSTT2B or GSTM1 or GSTM5 or GSTM3 or MGST3 or GSTO1 or HPGDS or GSTM4 or GSTA4 or GSTA3 or GSTA5 or GSTK1 or GSTM2 or GSTA1 or GSTA2
   Evidence: PMID 9380738
   MetaNetX MNXR103650

27. MAR02053, EC 1.14.14.1
   estrone + H+ + NADPH + O2 → 16alpha-hydroxyestrone + H2O + NADP+  (cytosol)
   Genes: CYP3A43 or CYP2D6 or CYP3A5 or CYP2C18 or CYP2E1 or CYP2J2 or CYP19A1 or CYP1B1 or CYP2C9 or CYP2C8 or CYP1A1 or CYP1A2 or CYP4B1 or CYP2U1 or CYP3A4 or CYP3A7 or CYP2C19 or CYP2S1 or CYP4F11 or CYP4Z1 or CYP4F12 or CYP4X1 or CYP4F8 or CYP2B6 or CYP2F1 or CYP2A13 or CYP2A7 or CYP2A6
   Evidence: PMID 12038704, 10337002
   KEGG R02356; MetaNetX MNXR103638

28. MAR02055, EC 1.14.13.67
   estrone + H+ + NADPH + O2 → 2-hydroxyestrone + H2O + NADP+  (cytosol)
   Genes: CYP3A4
   Evidence: PMID 9380738, 1449532, 9380738, 1449532, 9380738, 1449532, 9380738, 1449532
   KEGG R02355; MetaNetX MNXR103523

29. MAR02058, EC 2.1.1.6
   2-hydroxyestrone + SAM ⇌ 2-methoxyestrone + H+ + SAH  (cytosol)
   Genes: COMT or LRRC51 or TOMT
   Evidence: PMID 11559542, 9380738, 11559542, 9380738, 9380738, 11559542, 11559542, 9380738
   KEGG R04762; MetaNetX MNXR103527

30. MAR02060, EC 2.1.1.6
   2-hydroxy-3-methoxyestrone + H+ + SAH ⇌ 2-hydroxyestrone + SAM  (cytosol)
   Genes: COMT or LRRC51 or TOMT
   Evidence: PMID 9380738, 9380738, 11559542, 11559542, 9380738, 9380738, 11559542, 11559542
   MetaNetX MNXR103528

31. MAR02061, EC 1.11.1.7, 1.11.1.8, 1.11.2.2
   2-hydroxyestrone + H+ + H2O2 ⇌ estrone-2,3-semiquinone + 2 H2O  (cytosol)
   Genes: MPO or TPO or PRDX6 or EPX or LPO

32. MAR02064
   estrone-2,3-semiquinone + O2 → estrone-2,3-quinone + H+ + O2-  (cytosol)
   Evidence: PMID 9380738, 9380738, 9380738
   MetaNetX MNXR103532

33. MAR02043, EC 1.14.14.1
   estradiol-17beta + H+ + NADPH + O2 → 2-hydroxyestradiol-17beta + H2O + NADP+  (endoplasmic reticulum)
   Genes: CYP3A43 or CYP2D6 or CYP3A5 or CYP2C18 or CYP2E1 or CYP2J2 or CYP19A1 or CYP1B1 or CYP2C9 or CYP2C8 or CYP1A1 or CYP1A2 or CYP4B1 or CYP2U1 or CYP3A4 or CYP3A7 or CYP2C19 or CYP2S1 or CYP4F11 or CYP4Z1 or CYP4F12 or CYP4X1 or CYP4F8 or CYP2B6 or CYP2F1 or CYP2A13 or CYP2A7 or CYP2A6
   Evidence: PMID 9380738
   KEGG R03090; MetaNetX MNXR103767

34. MAR02047, EC 1.14.13.67
   estradiol-17beta + H+ + NADPH + O2 → 4-hydroxy-17beta-estradiol + H2O + NADP+  (endoplasmic reticulum)
   Genes: CYP3A4
   Evidence: PMID 1449532, 9380738, 9380738, 1449532, 1449532, 9380738, 9380738, 1449532 Closed in the default model.

35. MAR02051, EC 1.14.13.67
   estrone + H+ + NADPH + O2 → 4-hydroxyestrone + H2O + NADP+  (endoplasmic reticulum)
   Genes: CYP3A4
   Evidence: PMID 9380738, 1449532, 9380738, 9380738, 9380738, 1449532, 1449532, 1449532
   MetaNetX MNXR103522

36. MAR02078, EC 1.11.1.7, 1.11.1.8, 1.11.2.2
   4-hydroxyestrone + H+ + H2O2 ⇌ estrone-3,4-semiquinone + 2 H2O  (endoplasmic reticulum)
   Genes: MPO or TPO or PRDX6 or EPX or LPO

37. MAR02054, EC 1.14.14.1
   estrone + H+ + NADPH + O2 → 16alpha-hydroxyestrone + H2O + NADP+  (endoplasmic reticulum)
   Genes: CYP3A43 or CYP2D6 or CYP3A5 or CYP2C18 or CYP2E1 or CYP2J2 or CYP19A1 or CYP1B1 or CYP2C9 or CYP2C8 or CYP1A1 or CYP1A2 or CYP4B1 or CYP2U1 or CYP3A4 or CYP3A7 or CYP2C19 or CYP2S1 or CYP4F11 or CYP4Z1 or CYP4F12 or CYP4X1 or CYP4F8 or CYP2B6 or CYP2F1 or CYP2A13 or CYP2A7 or CYP2A6
   Evidence: PMID 12038704, 10337002
   KEGG R02356; MetaNetX MNXR103638

38. MAR02057, EC 1.14.13.67
   estrone + H+ + NADPH + O2 → 2-hydroxyestrone + H2O + NADP+  (endoplasmic reticulum)
   Genes: CYP3A4
   Evidence: PMID 9380738, 1449532, 9380738, 1449532, 9380738, 1449532, 9380738, 1449532
   KEGG R02355; MetaNetX MNXR103523

39. MAR02059, EC 2.1.1.6
   2-hydroxyestrone + SAM ⇌ 2-methoxyestrone + H+ + SAH  (endoplasmic reticulum)
   Genes: COMT or LRRC51 or TOMT
   Evidence: PMID 11559542, 9380738, 11559542, 9380738, 9380738, 11559542, 11559542, 9380738
   KEGG R04762; MetaNetX MNXR103527

40. MAR02063, EC 1.11.1.7, 1.11.1.8, 1.11.2.2
   2-hydroxyestrone + H+ + H2O2 ⇌ estrone-2,3-semiquinone + 2 H2O  (endoplasmic reticulum)
   Genes: MPO or TPO or PRDX6 or EPX or LPO

41. MAR02069, EC 2.5.1.18
   2-hydroxyestrone-1-S-glutathione ⇌ estrone-2,3-quinone + GSH  (mitochondria)
   Genes: MGST1 or GSTO2 or GSTP1 or MGST2 or GSTT2 or GSTZ1 or GSTT2B or GSTM1 or GSTM5 or GSTM3 or MGST3 or GSTO1 or HPGDS or GSTM4 or GSTA4 or GSTA3 or GSTA5 or GSTK1 or GSTM2 or GSTA1 or GSTA2
   Evidence: PMID 9380738, 12119004, 12119004, 12119004, 12119004, 9380738, 9380738, 9380738
   MetaNetX MNXR103548

42. MAR02073, EC 2.5.1.18
   2-hydroxyestrone-4-S-glutathione ⇌ estrone-2,3-quinone + GSH  (mitochondria)
   Genes: MGST1 or GSTO2 or GSTP1 or MGST2 or GSTT2 or GSTZ1 or GSTT2B or GSTM1 or GSTM5 or GSTM3 or MGST3 or GSTO1 or HPGDS or GSTM4 or GSTA4 or GSTA3 or GSTA5 or GSTK1 or GSTM2 or GSTA1 or GSTA2
   Evidence: PMID 9380738
   MetaNetX MNXR103651

43. MAR02084, EC 2.5.1.18
   4-hydroxyestrone-2-S-glutathione ⇌ estrone-3,4-quinone + GSH  (mitochondria)
   Genes: MGST1 or GSTO2 or GSTP1 or MGST2 or GSTT2 or GSTZ1 or GSTT2B or GSTM1 or GSTM5 or GSTM3 or MGST3 or GSTO1 or HPGDS or GSTM4 or GSTA4 or GSTA3 or GSTA5 or GSTK1 or GSTM2 or GSTA1 or GSTA2
   Evidence: PMID 9380738, 12119004, 12119004, 12119004, 9380738, 12119004, 9380738, 9380738
   MetaNetX MNXR103550

44. MAR02096, EC 2.5.1.18
   17beta-estradiol-3,4-quinone + GSH ⇌ 4-hydroxy-17beta-estradiol-2-S-glutathione  (mitochondria)
   Genes: MGST1 or GSTO2 or GSTP1 or MGST2 or GSTT2 or GSTZ1 or GSTT2B or GSTM1 or GSTM5 or GSTM3 or MGST3 or GSTO1 or HPGDS or GSTM4 or GSTA4 or GSTA3 or GSTA5 or GSTK1 or GSTM2 or GSTA1 or GSTA2
   Evidence: PMID 12119004, 9380738, 9380738, 12119004, 9380738, 12119004, 9380738, 12119004
   MetaNetX MNXR103549

45. MAR02107, EC 2.5.1.18
   17beta-estradiol-2,3-quinone + GSH ⇌ 2-hydroxy-17beta-estradiol-4-S-glutathione  (mitochondria)
   Genes: MGST1 or GSTO2 or GSTP1 or MGST2 or GSTT2 or GSTZ1 or GSTT2B or GSTM1 or GSTM5 or GSTM3 or MGST3 or GSTO1 or HPGDS or GSTM4 or GSTA4 or GSTA3 or GSTA5 or GSTK1 or GSTM2 or GSTA1 or GSTA2
   Evidence: PMID 9705753
   MetaNetX MNXR103529

46. MAR02111, EC 2.5.1.18
   17beta-estradiol-2,3-quinone + GSH ⇌ 2-hydroxy-17beta-estradiol-1-S-glutathione  (mitochondria)
   Genes: MGST1 or GSTO2 or GSTP1 or MGST2 or GSTT2 or GSTZ1 or GSTT2B or GSTM1 or GSTM5 or GSTM3 or MGST3 or GSTO1 or HPGDS or GSTM4 or GSTA4 or GSTA3 or GSTA5 or GSTK1 or GSTM2 or GSTA1 or GSTA2
   Evidence: PMID 9380738
   MetaNetX MNXR103650

47. MAR02070, EC 2.5.1.18
   2-hydroxyestrone-1-S-glutathione ⇌ estrone-2,3-quinone + GSH  (endoplasmic reticulum)
   Genes: MGST1 or GSTO2 or GSTP1 or MGST2 or GSTT2 or GSTZ1 or GSTT2B or GSTM1 or GSTM5 or GSTM3 or MGST3 or GSTO1 or HPGDS or GSTM4 or GSTA4 or GSTA3 or GSTA5 or GSTK1 or GSTM2 or GSTA1 or GSTA2
   Evidence: PMID 9380738, 12119004, 12119004, 12119004, 12119004, 9380738, 9380738, 9380738
   MetaNetX MNXR103548

48. MAR02074, EC 2.5.1.18
   2-hydroxyestrone-4-S-glutathione ⇌ estrone-2,3-quinone + GSH  (endoplasmic reticulum)
   Genes: MGST1 or GSTO2 or GSTP1 or MGST2 or GSTT2 or GSTZ1 or GSTT2B or GSTM1 or GSTM5 or GSTM3 or MGST3 or GSTO1 or HPGDS or GSTM4 or GSTA4 or GSTA3 or GSTA5 or GSTK1 or GSTM2 or GSTA1 or GSTA2
   Evidence: PMID 9380738
   MetaNetX MNXR103651

49. MAR02085, EC 2.5.1.18
   4-hydroxyestrone-2-S-glutathione ⇌ estrone-3,4-quinone + GSH  (endoplasmic reticulum)
   Genes: MGST1 or GSTO2 or GSTP1 or MGST2 or GSTT2 or GSTZ1 or GSTT2B or GSTM1 or GSTM5 or GSTM3 or MGST3 or GSTO1 or HPGDS or GSTM4 or GSTA4 or GSTA3 or GSTA5 or GSTK1 or GSTM2 or GSTA1 or GSTA2
   Evidence: PMID 9380738, 12119004, 12119004, 12119004, 9380738, 12119004, 9380738, 9380738
   MetaNetX MNXR103550

50. MAR02097, EC 2.5.1.18
   17beta-estradiol-3,4-quinone + GSH ⇌ 4-hydroxy-17beta-estradiol-2-S-glutathione  (endoplasmic reticulum)
   Genes: MGST1 or GSTO2 or GSTP1 or MGST2 or GSTT2 or GSTZ1 or GSTT2B or GSTM1 or GSTM5 or GSTM3 or MGST3 or GSTO1 or HPGDS or GSTM4 or GSTA4 or GSTA3 or GSTA5 or GSTK1 or GSTM2 or GSTA1 or GSTA2
   Evidence: PMID 12119004, 9380738, 9380738, 12119004, 9380738, 12119004, 9380738, 12119004
   MetaNetX MNXR103549

51. MAR02108, EC 2.5.1.18
   17beta-estradiol-2,3-quinone + GSH ⇌ 2-hydroxy-17beta-estradiol-4-S-glutathione  (endoplasmic reticulum)
   Genes: MGST1 or GSTO2 or GSTP1 or MGST2 or GSTT2 or GSTZ1 or GSTT2B or GSTM1 or GSTM5 or GSTM3 or MGST3 or GSTO1 or HPGDS or GSTM4 or GSTA4 or GSTA3 or GSTA5 or GSTK1 or GSTM2 or GSTA1 or GSTA2
   Evidence: PMID 9705753
   MetaNetX MNXR103529

52. MAR02112, EC 2.5.1.18
   17beta-estradiol-2,3-quinone + GSH ⇌ 2-hydroxy-17beta-estradiol-1-S-glutathione  (endoplasmic reticulum)
   Genes: MGST1 or GSTO2 or GSTP1 or MGST2 or GSTT2 or GSTZ1 or GSTT2B or GSTM1 or GSTM5 or GSTM3 or MGST3 or GSTO1 or HPGDS or GSTM4 or GSTA4 or GSTA3 or GSTA5 or GSTK1 or GSTM2 or GSTA1 or GSTA2
   Evidence: PMID 9380738
   MetaNetX MNXR103650

53. MAR02071, EC 2.5.1.18
   2-hydroxyestrone-1-S-glutathione ⇌ estrone-2,3-quinone + GSH  (peroxisome)
   Genes: MGST1 or GSTO2 or GSTP1 or MGST2 or GSTT2 or GSTZ1 or GSTT2B or GSTM1 or GSTM5 or GSTM3 or MGST3 or GSTO1 or HPGDS or GSTM4 or GSTA4 or GSTA3 or GSTA5 or GSTK1 or GSTM2 or GSTA1 or GSTA2
   Evidence: PMID 9380738, 12119004, 12119004, 12119004, 12119004, 9380738, 9380738, 9380738
   MetaNetX MNXR103548

54. MAR02075, EC 2.5.1.18
   2-hydroxyestrone-4-S-glutathione ⇌ estrone-2,3-quinone + GSH  (peroxisome)
   Genes: MGST1 or GSTO2 or GSTP1 or MGST2 or GSTT2 or GSTZ1 or GSTT2B or GSTM1 or GSTM5 or GSTM3 or MGST3 or GSTO1 or HPGDS or GSTM4 or GSTA4 or GSTA3 or GSTA5 or GSTK1 or GSTM2 or GSTA1 or GSTA2
   Evidence: PMID 9380738
   MetaNetX MNXR103651

55. MAR02086, EC 2.5.1.18
   4-hydroxyestrone-2-S-glutathione ⇌ estrone-3,4-quinone + GSH  (peroxisome)
   Genes: MGST1 or GSTO2 or GSTP1 or MGST2 or GSTT2 or GSTZ1 or GSTT2B or GSTM1 or GSTM5 or GSTM3 or MGST3 or GSTO1 or HPGDS or GSTM4 or GSTA4 or GSTA3 or GSTA5 or GSTK1 or GSTM2 or GSTA1 or GSTA2
   Evidence: PMID 9380738, 12119004, 12119004, 12119004, 9380738, 12119004, 9380738, 9380738
   MetaNetX MNXR103550

56. MAR02098, EC 2.5.1.18
   17beta-estradiol-3,4-quinone + GSH ⇌ 4-hydroxy-17beta-estradiol-2-S-glutathione  (peroxisome)
   Genes: MGST1 or GSTO2 or GSTP1 or MGST2 or GSTT2 or GSTZ1 or GSTT2B or GSTM1 or GSTM5 or GSTM3 or MGST3 or GSTO1 or HPGDS or GSTM4 or GSTA4 or GSTA3 or GSTA5 or GSTK1 or GSTM2 or GSTA1 or GSTA2
   Evidence: PMID 12119004, 9380738, 9380738, 12119004, 9380738, 12119004, 9380738, 12119004
   MetaNetX MNXR103549

57. MAR02109, EC 2.5.1.18
   17beta-estradiol-2,3-quinone + GSH ⇌ 2-hydroxy-17beta-estradiol-4-S-glutathione  (peroxisome)
   Genes: MGST1 or GSTO2 or GSTP1 or MGST2 or GSTT2 or GSTZ1 or GSTT2B or GSTM1 or GSTM5 or GSTM3 or MGST3 or GSTO1 or HPGDS or GSTM4 or GSTA4 or GSTA3 or GSTA5 or GSTK1 or GSTM2 or GSTA1 or GSTA2
   Evidence: PMID 9705753
   MetaNetX MNXR103529

58. MAR02113, EC 2.5.1.18
   17beta-estradiol-2,3-quinone + GSH ⇌ 2-hydroxy-17beta-estradiol-1-S-glutathione  (peroxisome)
   Genes: MGST1 or GSTO2 or GSTP1 or MGST2 or GSTT2 or GSTZ1 or GSTT2B or GSTM1 or GSTM5 or GSTM3 or MGST3 or GSTO1 or HPGDS or GSTM4 or GSTA4 or GSTA3 or GSTA5 or GSTK1 or GSTM2 or GSTA1 or GSTA2
   Evidence: PMID 9380738
   MetaNetX MNXR103650

59. MAR02089, EC 1.11.1.7, 1.11.1.8, 1.11.2.2
   17beta-estradiol-3,4-semiquinone + 2 H2O → 4-hydroxy-17beta-estradiol + H2O2  (lysosome)
   Genes: MPO or TPO or PRDX6 or EPX or LPO Closed in the default model.

60. MAR02091
   17beta-estradiol-3,4-semiquinone + O2 → 17beta-estradiol-3,4-quinone + O2-  (cytosol)
   Evidence: PMID 9380738, 9380738, 9380738
   MetaNetX MNXR103535

61. MAR02100, EC 1.11.1.7, 1.11.1.8, 1.11.2.2
   17beta-estradiol-2,3-semiquinone + 2 H2O ⇌ 2-hydroxyestradiol-17beta + H+ + H2O2  (lysosome)
   Genes: MPO or TPO or PRDX6 or EPX or LPO

62. MAR02102
   17beta-estradiol-2,3-semiquinone + O2 → 17beta-estradiol-2,3-quinone + H+ + O2-  (cytosol)
   Evidence: PMID 9380738, 9380738, 9380738
   MetaNetX MNXR103534